Microbial metabolism in diverse environments - Monodelphis domestica (gray short-tailed opossum)
KEGG pathway mdo01120
Organism: Monodelphis domestica (gray short-tailed opossum) (Eukaryotes > Animals > Mammals > Didelphimorphia)
Genes are placed on KEGG's reference pathway by orthology. The organism may not use every step.
Class: Pathway map

[Pentose phosphate pathway (Pentose phosphate cycle) (module M00004, complete in this genome)]
1) beta-D-Glucose 6-phosphate <=> D-Glucono-1,5-lactone 6-phosphate. beta-D-Glucose 6-phosphate + NADP+ <=> D-Glucono-1,5-lactone 6-phosphate + NADPH + H+ (R02736, EC 1.1.1.363, 1.1.1.49). Catalysed by glucose-6-phosphate 1-dehydrogenase: G6PD (100012365). Alternatively: beta-D-Glucose 6-phosphate + NAD+ <=> D-Glucono-1,5-lactone 6-phosphate + NADH + H+ (R10907, EC 1.1.1.363). Catalysed by glucose-6-phosphate 1-dehydrogenase: G6PD.
2) D-Glucono-1,5-lactone 6-phosphate <=> 6-Phospho-D-gluconate. D-Glucono-1,5-lactone 6-phosphate + H2O <=> 6-Phospho-D-gluconate (R02035, EC 3.1.1.31). Catalysed by 6-phosphogluconolactonase: PGLS (100014397).
3) 6-Phospho-D-gluconate <=> D-Ribulose 5-phosphate. 6-Phospho-D-gluconate + NADP+ <=> D-Ribulose 5-phosphate + CO2 + NADPH + H+ (R01528, EC 1.1.1.44). Catalysed by 6-phosphogluconate dehydrogenase: PGD (100618839). Alternatively: 6-Phospho-D-gluconate + NAD+ <=> D-Ribulose 5-phosphate + CO2 + NADH + H+ (R10221, EC 1.1.1.343). Catalysed by 6-phosphogluconate dehydrogenase: PGD.
4) D-Ribulose 5-phosphate <=> D-Xylulose 5-phosphate (R01529, EC 5.1.3.1). Catalysed by ribulose-phosphate 3-epimerase: RPE (100013218), 100018804, 100021737.
5) From the product of step 3: D-Ribulose 5-phosphate <=> D-Ribose 5-phosphate. D-Ribose 5-phosphate <=> D-Ribulose 5-phosphate (R01056, EC 5.3.1.6). Catalysed by ribose 5-phosphate isomerase A: RPIA (100029497).
6) D-Ribose 5-phosphate + D-Xylulose 5-phosphate <=> Sedoheptulose 7-phosphate + D-Glyceraldehyde 3-phosphate. Sedoheptulose 7-phosphate + D-Glyceraldehyde 3-phosphate <=> D-Ribose 5-phosphate + D-Xylulose 5-phosphate (R01641, EC 2.2.1.1). Catalysed by transketolase: TKT (100014601), TKTL1 (100029715).
7) Sedoheptulose 7-phosphate + D-Glyceraldehyde 3-phosphate <=> D-Erythrose 4-phosphate + D-Fructose 6-phosphate (R08575, EC 2.2.1.2). Catalysed by transaldolase: TALDO1 (100030217).
8) D-Erythrose 4-phosphate + D-Xylulose 5-phosphate <=> D-Fructose 6-phosphate + D-Glyceraldehyde 3-phosphate. D-Fructose 6-phosphate + D-Glyceraldehyde 3-phosphate <=> D-Erythrose 4-phosphate + D-Xylulose 5-phosphate (R01067, EC 2.2.1.1). Catalysed by transketolase: TKT, TKTL1.
9) D-Fructose 6-phosphate <=> alpha-D-Glucose 6-phosphate. alpha-D-Glucose 6-phosphate <=> D-Fructose 6-phosphate (R13199, EC 5.3.1.9). Catalysed by glucose-6-phosphate isomerase: GPI (100011318).
10) alpha-D-Glucose 6-phosphate <=> beta-D-Glucose 6-phosphate (R02739, EC 5.3.1.9). Catalysed by glucose-6-phosphate isomerase: GPI.

[Reductive pentose phosphate cycle (Calvin cycle) (module M00165, partly present)]
1) CO2 + D-Ribulose 1,5-bisphosphate <=> 3-Phospho-D-glycerate. Reaction R00024. No gene is listed for this step.
2) 3-Phospho-D-glycerate <=> 3-Phospho-D-glyceroyl phosphate. ATP + 3-Phospho-D-glycerate <=> ADP + 3-Phospho-D-glyceroyl phosphate (R01512, EC 2.7.2.3). Catalysed by phosphoglycerate kinase: PGK1 (100012797), 100014733, 100014996, 100026536, 100031601.
3) 3-Phospho-D-glyceroyl phosphate <=> D-Glyceraldehyde 3-phosphate. D-Glyceraldehyde 3-phosphate + Orthophosphate + NAD+ <=> 3-Phospho-D-glyceroyl phosphate + NADH + H+ (R01061, EC 1.2.1.12). Catalysed by glyceraldehyde 3-phosphate dehydrogenase (phosphorylating): 100013473, 100018520, 103092722, GAPDH (751079).
4) D-Glyceraldehyde 3-phosphate <=> Glycerone phosphate (R01015, EC 5.3.1.1). Catalysed by triosephosphate isomerase (TIM): TPI1 (100016284).
5) D-Glyceraldehyde 3-phosphate + Glycerone phosphate <=> D-Fructose 1,6-bisphosphate. D-Fructose 1,6-bisphosphate <=> Glycerone phosphate + D-Glyceraldehyde 3-phosphate (R01068, EC 4.1.2.13). Catalysed by fructose-bisphosphate aldolase, class I: ALDOA (100014226), ALDOB (100017515), ALDOC (100019791).
6) D-Fructose 1,6-bisphosphate <=> D-Fructose 6-phosphate. D-Fructose 1,6-bisphosphate + H2O <=> D-Fructose 6-phosphate + Orthophosphate (R00762, EC 3.1.3.11). Catalysed by fructose-1,6-bisphosphatase I: FBP2 (100013237), FBP1 (100013279).
7) D-Fructose 6-phosphate + D-Glyceraldehyde 3-phosphate <=> D-Erythrose 4-phosphate + D-Xylulose 5-phosphate. Reaction R01067 (TKT, TKTL1), as in step 8 of module M00004.
8) D-Erythrose 4-phosphate + Glycerone phosphate <=> Sedoheptulose 1,7-bisphosphate. Sedoheptulose 1,7-bisphosphate <=> Glycerone phosphate + D-Erythrose 4-phosphate (R01829, EC 4.1.2.13). Catalysed by fructose-bisphosphate aldolase, class I: ALDOA, ALDOB, ALDOC.
9) From the product of step 7: D-Erythrose 4-phosphate + D-Fructose 6-phosphate <=> Sedoheptulose 7-phosphate + D-Glyceraldehyde 3-phosphate. Reaction R08575 (TALDO1), as in step 7 of module M00004.
10) From the product of step 8: Sedoheptulose 1,7-bisphosphate <=> Sedoheptulose 7-phosphate. Reaction R01845. No gene is listed for this step.
11) Sedoheptulose 7-phosphate + D-Glyceraldehyde 3-phosphate <=> D-Ribose 5-phosphate + D-Xylulose 5-phosphate. Reaction R01641 (TKT, TKTL1), as in step 6 of module M00004.
12) D-Ribose 5-phosphate <=> D-Ribulose 5-phosphate. Reaction R01056 (RPIA), as in step 5 of module M00004.
13) From the product of step 11: D-Xylulose 5-phosphate <=> D-Ribulose 5-phosphate. Reaction R01529 (RPE, 100018804, 100021737), as in step 4 of module M00004.
14) D-Ribulose 5-phosphate <=> D-Ribulose 1,5-bisphosphate. Reaction R01523. No gene is listed for this step.

[Further reactions]
* Acetyl-CoA <=> Malonyl-CoA. ATP + Acetyl-CoA + HCO3- <=> ADP + Orthophosphate + Malonyl-CoA (R00742, EC 6.4.1.2). Catalysed by acetyl-CoA carboxylase / biotin carboxylase 1: ACACA (100017988).
* 3-Hydroxypropionyl-CoA <=> Propenoyl-CoA. 3-Hydroxypropionyl-CoA <=> Propenoyl-CoA + H2O (R03045, EC 4.2.1.17). Catalysed by enoyl-CoA hydratase: ECHS1 (100028122); enoyl-CoA hydratase / 3-hydroxyacyl-CoA dehydrogenase / 3,2-trans-enoyl-CoA isomerase: EHHADH (100026751); enoyl-CoA hydratase / long-chain 3-hydroxyacyl-CoA dehydrogenase: HADHA (100030776).
* Propanoyl-CoA <=> (S)-Methylmalonyl-CoA. ATP + Propanoyl-CoA + HCO3- <=> ADP + Orthophosphate + (S)-Methylmalonyl-CoA (R01859, EC 6.4.1.3). Catalysed by propionyl-CoA carboxylase alpha subunit: PCCA (100025943); propionyl-CoA carboxylase beta subunit: PCCB (100016647).
* (S)-Methylmalonyl-CoA <=> (R)-Methylmalonyl-CoA. (R)-Methylmalonyl-CoA <=> (S)-Methylmalonyl-CoA (R02765, EC 5.1.99.1). Catalysed by methylmalonyl-CoA/ethylmalonyl-CoA epimerase: MCEE (100021595).
* (R)-Methylmalonyl-CoA <=> Succinyl-CoA (R00833, EC 5.4.99.2). Catalysed by methylmalonyl-CoA mutase: MMUT (100012986).
* Succinate <=> Fumarate. Quinone + Succinate <=> Hydroquinone + Fumarate (R02164, EC 1.3.5.1). Catalysed by succinate dehydrogenase (ubiquinone) flavoprotein subunit: SDHA (751085); succinate dehydrogenase (ubiquinone) iron-sulfur subunit: SDHB (751078); succinate dehydrogenase (ubiquinone) cytochrome b560 subunit: SDHC (100032780); succinate dehydrogenase (ubiquinone) membrane anchor subunit: SDHD (100032261).
* Fumarate <=> (S)-Malate. (S)-Malate <=> Fumarate + H2O (R01082, EC 4.2.1.2). Catalysed by fumarate hydratase, class II: FH (100027739).
* Crotonoyl-CoA <=> (S)-3-Hydroxybutanoyl-CoA. (S)-3-Hydroxybutanoyl-CoA <=> Crotonoyl-CoA + H2O (R03026, EC 4.2.1.17). Catalysed by enoyl-CoA hydratase: ECHS1; enoyl-CoA hydratase / 3-hydroxyacyl-CoA dehydrogenase / 3,2-trans-enoyl-CoA isomerase: EHHADH; enoyl-CoA hydratase / long-chain 3-hydroxyacyl-CoA dehydrogenase: HADHA.
* (S)-3-Hydroxybutanoyl-CoA <=> Acetoacetyl-CoA. (S)-3-Hydroxybutanoyl-CoA + NAD+ <=> Acetoacetyl-CoA + NADH + H+ (R01975, EC 1.1.1.35). Catalysed by 3-hydroxyacyl-CoA dehydrogenase: HADH (100010946); enoyl-CoA hydratase / 3-hydroxyacyl-CoA dehydrogenase / 3,2-trans-enoyl-CoA isomerase: EHHADH.
* Acetoacetyl-CoA <=> Acetyl-CoA. 2 Acetyl-CoA <=> CoA + Acetoacetyl-CoA (R00238, EC 2.3.1.9). Catalysed by acetyl-CoA C-acetyltransferase: ACAT1 (100032476), ACAT2 (497249).
* Pyruvate <=> Oxaloacetate. ATP + Pyruvate + HCO3- <=> ADP + Orthophosphate + Oxaloacetate (R00344, EC 6.4.1.1). Catalysed by pyruvate carboxylase: PC (100015028).
* Oxaloacetate <=> (S)-Malate. (S)-Malate + NAD+ <=> Oxaloacetate + NADH + H+ (R00342, EC 1.1.1.37). Catalysed by malate dehydrogenase: MDH1 (100031872); malate dehydrogenase: MDH2 (100018146).
* 2-Oxoglutarate <=> Isocitrate. Isocitrate + NADP+ <=> 2-Oxoglutarate + CO2 + NADPH + H+ (R00267, EC 1.1.1.42). Catalysed by isocitrate dehydrogenase: IDH2 (100015156), IDH1 (751083).
* Isocitrate <=> cis-Aconitate. Isocitrate <=> cis-Aconitate + H2O (R01900, EC 4.2.1.3). Catalysed by aconitate hydratase: ACO1 (100016997), ACO2 (100028766).
* cis-Aconitate <=> Citrate. Citrate <=> cis-Aconitate + H2O (R01325, EC 4.2.1.3). Catalysed by aconitate hydratase: ACO1, ACO2.
* Citrate <=> Acetyl-CoA. ATP + Citrate + CoA <=> ADP + Orthophosphate + Acetyl-CoA + Oxaloacetate (R00352, EC 2.3.3.8). Catalysed by ATP citrate (pro-S)-lyase: ACLY (100011977).
* (2S)-Ethylmalonyl-CoA <=> (2R)-Ethylmalonyl-CoA (R09979, EC 5.1.99.1). Catalysed by methylmalonyl-CoA/ethylmalonyl-CoA epimerase: MCEE.
* Isocitrate <=> Oxalosuccinate. Isocitrate + NADP+ <=> Oxalosuccinate + NADPH + H+ (R01899, EC 1.1.1.42). Catalysed by isocitrate dehydrogenase: IDH2, IDH1.
* Oxalosuccinate <=> 2-Oxoglutarate. Oxalosuccinate <=> 2-Oxoglutarate + CO2 (R00268, EC 1.1.1.42). Catalysed by isocitrate dehydrogenase: IDH2, IDH1.
* 2-Oxoglutarate <=> L-Glutamate. L-Glutamate + NADP+ + H2O <=> 2-Oxoglutarate + Ammonia + NADPH + H+ (R00248, EC 1.4.1.3). Catalysed by glutamate dehydrogenase (NAD(P)+): GLUD1 (100020220), 103101311.
* Glutaryl-CoA <=> Crotonoyl-CoA. Glutaryl-CoA + Electron-transferring flavoprotein <=> Crotonoyl-CoA + Reduced electron-transferring flavoprotein + CO2 (R02488, EC 1.3.8.6). Catalysed by glutaryl-CoA dehydrogenase: GCDH (100027487).
* L-2-Aminoadipate <=> 2-Oxoadipate. L-2-Aminoadipate + 2-Oxoglutarate <=> 2-Oxoadipate + L-Glutamate (R01939, EC 2.6.1.39). Catalysed by kynurenine/2-aminoadipate aminotransferase: 100031005.
* Glycine <=> L-Serine. 5,10-Methylenetetrahydrofolate + Glycine + H2O <=> Tetrahydrofolate + L-Serine (R00945, EC 2.1.2.1). Catalysed by glycine hydroxymethyltransferase: SHMT1 (100029356).
* L-Serine <=> Hydroxypyruvate. L-Serine + Glyoxylate <=> Hydroxypyruvate + Glycine (R00588, EC 2.6.1.45). Catalysed by alanine-glyoxylate transaminase / serine-glyoxylate transaminase / serine-pyruvate transaminase: AGXT (100616909).
* Hydroxypyruvate <=> D-Glycerate. D-Glycerate + NAD+ <=> Hydroxypyruvate + NADH + H+ (R01388, EC 1.1.1.81). Catalysed by glyoxylate/hydroxypyruvate reductase: GRHPR (100018478).
* D-Glycerate <=> 2-Phospho-D-glycerate. D-Glycerate + ATP <=> 2-Phospho-D-glycerate + ADP (R08572, EC 2.7.1.165). Catalysed by glycerate 2-kinase: GLYCTK (100030971).
* 2-Phospho-D-glycerate <=> Phosphoenolpyruvate. 2-Phospho-D-glycerate <=> Phosphoenolpyruvate + H2O (R00658, EC 4.2.1.11). Catalysed by enolase 1/2/3: ENO1 (100010100), 100010766, ENO3 (100016569).
* 5-Carboxy-2-pentenoyl-CoA <=> (3S)-3-Hydroxyadipyl-CoA. 5-Carboxy-2-pentenoyl-CoA + H2O <=> (3S)-3-Hydroxyadipyl-CoA (R06942, EC 4.2.1.17). Catalysed by enoyl-CoA hydratase: ECHS1; enoyl-CoA hydratase / 3-hydroxyacyl-CoA dehydrogenase / 3,2-trans-enoyl-CoA isomerase: EHHADH; enoyl-CoA hydratase / long-chain 3-hydroxyacyl-CoA dehydrogenase: HADHA.
* (3S)-3-Hydroxyadipyl-CoA <=> 3-Oxoadipyl-CoA. (3S)-3-Hydroxyadipyl-CoA + NAD+ <=> 3-Oxoadipyl-CoA + NADH + H+ (R06941, EC 1.1.1.35). Catalysed by 3-hydroxyacyl-CoA dehydrogenase: HADH; enoyl-CoA hydratase / 3-hydroxyacyl-CoA dehydrogenase / 3,2-trans-enoyl-CoA isomerase: EHHADH.
* Oxaloacetate <=> L-Aspartate. L-Aspartate + 2-Oxoglutarate <=> Oxaloacetate + L-Glutamate (R00355, EC 2.6.1.1). Catalysed by aspartate aminotransferase, cytoplasmic: GOT1 (100020894), GOT1L1 (100032942); aspartate aminotransferase, mitochondrial: GOT2 (100024896).
* Pyruvate <=> L-Alanine. L-Alanine + 2-Oxoglutarate <=> Pyruvate + L-Glutamate (R00258, EC 2.6.1.2). Catalysed by alanine transaminase: GPT2 (100012906), GPT (100019438).
* Acetate <=> Acetyl-CoA. ATP + Acetate + CoA <=> AMP + Diphosphate + Acetyl-CoA (R00235, EC 6.2.1.1). Catalysed by acetyl-CoA synthetase: ACSS2 (100032395), ACSS1 (100033228).
* Formate + Tetrahydrofolate <=> 10-Formyltetrahydrofolate. Tetrahydrofolate + Formate + ATP <=> ADP + Orthophosphate + 10-Formyltetrahydrofolate (R00943, EC 6.3.4.3). Catalysed by methylenetetrahydrofolate dehydrogenase (NADP+) / methenyltetrahydrofolate cyclohydrolase / formyltetrahydrofolate synthetase: MTHFD1 (100027684).
* 10-Formyltetrahydrofolate <=> 5,10-Methenyltetrahydrofolate. 5,10-Methenyltetrahydrofolate + H2O <=> 10-Formyltetrahydrofolate + H+ (R01655, EC 3.5.4.9). Catalysed by methylenetetrahydrofolate dehydrogenase (NADP+) / methenyltetrahydrofolate cyclohydrolase / formyltetrahydrofolate synthetase: MTHFD1.
* 5,10-Methenyltetrahydrofolate <=> 5,10-Methylenetetrahydrofolate. 5,10-Methylenetetrahydrofolate + NADP+ <=> 5,10-Methenyltetrahydrofolate + NADPH (R01220, EC 1.5.1.5). Catalysed by methylenetetrahydrofolate dehydrogenase (NADP+) / methenyltetrahydrofolate cyclohydrolase / formyltetrahydrofolate synthetase: MTHFD1.
* (2R)-3-Sulfolactate <=> 3-Sulfopyruvate. (2R)-3-Sulfolactate + NAD+ <=> 3-Sulfopyruvate + NADH + H+ (R07136, EC 1.1.1.37). Catalysed by malate dehydrogenase: MDH1; malate dehydrogenase: MDH2.
* 3-Oxopropanoate <=> Acetyl-CoA. 3-Oxopropanoate + CoA + NAD+ <=> Acetyl-CoA + CO2 + NADH + H+ (R00705, EC 1.2.1.18, 1.2.1.27). Catalysed by malonate-semialdehyde dehydrogenase (acetylating) / methylmalonate-semialdehyde dehydrogenase: ALDH6A1 (100024064).
* 3-Oxopropanoate <=> Acetyl-CoA. 3-Oxopropanoate + CoA + NADP+ <=> Acetyl-CoA + CO2 + NADPH + H+ (R00706, EC 1.2.1.18). Catalysed by malonate-semialdehyde dehydrogenase (acetylating) / methylmalonate-semialdehyde dehydrogenase: ALDH6A1.
* Glycerone <=> Glycerone phosphate. ATP + Glycerone <=> ADP + Glycerone phosphate (R01011, EC 2.7.1.29). Catalysed by triose/dihydroxyacetone kinase / FAD-AMP lyase (cyclizing): TKFC (100029804).
* D-Fructose 6-phosphate <=> D-Fructose 1,6-bisphosphate. ATP + D-Fructose 6-phosphate <=> ADP + D-Fructose 1,6-bisphosphate (R00756, EC 2.7.1.11). Catalysed by 6-phosphofructokinase 1: PFKP (100022041), PFKL (100023492).
* (S)-Malate <=> Pyruvate + CO2. (S)-Malate + NADP+ <=> Pyruvate + CO2 + NADPH + H+ (R00216, EC 1.1.1.40). Catalysed by malate dehydrogenase (oxaloacetate-decarboxylating)(NADP+): ME1 (100024530), ME3 (100025953), 100029738.
* Sulfate <=> Adenylyl sulfate. ATP + Sulfate <=> Diphosphate + Adenylyl sulfate (R00529, EC 2.7.7.4). Catalysed by 3'-phosphoadenosine 5'-phosphosulfate synthase: PAPSS1 (100012218), PAPSS2 (100022288).
* Adenylyl sulfate <=> 3'-Phosphoadenylyl sulfate. ATP + Adenylyl sulfate <=> ADP + 3'-Phosphoadenylyl sulfate (R00509, EC 2.7.1.25). Catalysed by 3'-phosphoadenosine 5'-phosphosulfate synthase: PAPSS1, PAPSS2.
* Acetaldehyde <=> Acetate. Acetaldehyde + NAD+ + H2O <=> Acetate + NADH + H+ (R00710, EC 1.2.1.3). Catalysed by aldehyde dehydrogenase (NAD+): ALDH3A2 (100013749), ALDH2 (100017741), ALDH1B1 (100019618), ALDH16A1 (100030374); aldehyde dehydrogenase family 9 member A1: ALDH9A1 (100016819); aldehyde dehydrogenase family 7 member A1: ALDH7A1 (100009965).
* Acetaldehyde <=> Acetate. Acetaldehyde + NADP+ + H2O <=> Acetate + NADPH + H+ (R00711, EC 1.2.1.5). Catalysed by aldehyde dehydrogenase (NAD(P)+): ALDH3B1 (100010416), 100020100, ALDH3A1 (100020131).
* Ethylene oxide <=> Ethylene glycol. Ethylene oxide + H2O <=> Ethylene glycol (R05842, EC 3.3.2.10). Catalysed by soluble epoxide hydrolase / lipid-phosphate phosphatase: EPHX2 (100030580).
* Glycolate <=> Glyoxylate. Glycolate + NADP+ <=> Glyoxylate + NADPH + H+ (R00465, EC 1.1.1.79). Catalysed by glyoxylate/hydroxypyruvate reductase: GRHPR.
* Glycolate <=> Glyoxylate. Glycolate + Oxygen <=> Glyoxylate + Hydrogen peroxide (R00475, EC 1.1.3.15). Catalysed by (S)-2-hydroxy-acid oxidase: HAO2 (100012628), HAO1 (100033283).
* Succinate <=> Succinyl-CoA. ITP + Succinate + CoA <=> IDP + Orthophosphate + Succinyl-CoA (R00727, EC 6.2.1.4). Catalysed by succinyl-CoA synthetase alpha subunit: SUCLG1 (100030644); succinyl-CoA synthetase beta subunit: SUCLG2 (100019343), SUCLA2 (100029052).
* Fumarate + Acetoacetate <=> 4-Fumarylacetoacetate. Acetoacetate + Fumarate <=> 4-Fumarylacetoacetate + H2O (R01364, EC 3.7.1.2). Catalysed by fumarylacetoacetase: FAH (100013682).
* Pyruvate <=> Phosphoenolpyruvate. ATP + Pyruvate <=> ADP + Phosphoenolpyruvate (R00200, EC 2.7.1.40). Catalysed by pyruvate kinase: PKM (100017841).
* Pyruvate <=> Acetyl-CoA. Pyruvate + CoA + NAD+ <=> Acetyl-CoA + CO2 + NADH + H+ (R00209, EC 1.2.1.104). Catalysed by pyruvate dehydrogenase E1 component subunit alpha: PDHA1 (100014220); pyruvate dehydrogenase E1 component subunit beta: PDHB (100014556); dihydrolipoyl dehydrogenase: DLD (100010414); pyruvate dehydrogenase E2 component (dihydrolipoyllysine-residue acetyltransferase): DLAT (100032278).
* Succinate semialdehyde <=> Succinate. Succinate semialdehyde + NAD+ + H2O <=> Succinate + NADH + H+ (R00713, EC 1.2.1.24). Catalysed by succinate-semialdehyde dehydrogenase: ALDH5A1 (100024272).
* Oxaloacetate <=> Phosphoenolpyruvate. GTP + Oxaloacetate <=> GDP + Phosphoenolpyruvate + CO2 (R00431, EC 4.1.1.32). Catalysed by phosphoenolpyruvate carboxykinase (GTP): PCK1 (100027540), PCK2 (100030700).
* Oxaloacetate <=> Phosphoenolpyruvate. ITP + Oxaloacetate <=> IDP + Phosphoenolpyruvate + CO2 (R00726, EC 4.1.1.32). Catalysed by phosphoenolpyruvate carboxykinase (GTP): PCK1, PCK2.
* L-Glutamate <=> 2-Oxoglutarate. L-Glutamate + NAD+ + H2O <=> 2-Oxoglutarate + Ammonia + NADH + H+ (R00243, EC 1.4.1.3). Catalysed by glutamate dehydrogenase (NAD(P)+): GLUD1, 103101311.
* 2-Oxoglutarate <=> Succinyl-CoA. 2-Oxoglutarate + CoA + NAD+ <=> Succinyl-CoA + CO2 + NADH + H+ (R08549, EC 1.2.1.105). Catalysed by 2-oxoglutarate dehydrogenase E1 component: OGDHL (100014951), OGDH (100617256); dihydrolipoyl dehydrogenase: DLD; 2-oxoglutarate dehydrogenase E2 component (dihydrolipoamide succinyltransferase): DLST (100018634).
* L-Glutamate <=> 4-Aminobutanoate. L-Glutamate <=> 4-Aminobutanoate + CO2 (R00261, EC 4.1.1.15). Catalysed by glutamate decarboxylase: GAD1 (100017915), GAD2 (100019319), 100024319.
* 4-Aminobutanoate <=> Succinate semialdehyde. 4-Aminobutanoate + 2-Oxoglutarate <=> Succinate semialdehyde + L-Glutamate (R01648, EC 2.6.1.19). Catalysed by 4-aminobutyrate aminotransferase / (S)-3-amino-2-methylpropionate transaminase: ABAT (100026169).
* L-Glutamate <=> L-Glutamyl-tRNA(Glu). tRNA(Glu) + L-Glutamate + ATP <=> L-Glutamyl-tRNA(Glu) + Diphosphate + AMP (R05578, EC 6.1.1.17). Catalysed by glutamyl-tRNA synthetase: EARS2 (100617355); bifunctional glutamyl/prolyl-tRNA synthetase: EPRS1 (100017727).
* 5-Aminolevulinate <=> Porphobilinogen. 2 5-Aminolevulinate <=> Porphobilinogen + 2 H2O (R00036, EC 4.2.1.24). Catalysed by porphobilinogen synthase: ALAD (100010623).
* Porphobilinogen <=> Hydroxymethylbilane. 4 Porphobilinogen + H2O <=> Hydroxymethylbilane + 4 Ammonia (R00084, EC 2.5.1.61). Catalysed by hydroxymethylbilane synthase: HMBS (100024694).
* Hydroxymethylbilane <=> Uroporphyrinogen III. Hydroxymethylbilane <=> Uroporphyrinogen III + H2O (R03165, EC 4.2.1.75). Catalysed by uroporphyrinogen-III synthase: UROS (100010046).
* Isocitrate <=> 2-Oxoglutarate. Isocitrate + NAD+ <=> 2-Oxoglutarate + CO2 + NADH + H+ (R00709, EC 1.1.1.41). Catalysed by isocitrate dehydrogenase (NAD+): IDH3A (100012825), IDH3B (100017654), IDH3G (100027983).
* 3-Phospho-D-glycerate <=> 3-Phosphonooxypyruvate. 3-Phospho-D-glycerate + NAD+ <=> 3-Phosphonooxypyruvate + NADH + H+ (R01513, EC 1.1.1.95). Catalysed by D-3-phosphoglycerate dehydrogenase / 2-oxoglutarate reductase: PHGDH (100012806).
* D-Ribose 5-phosphate <=> 5-Phospho-alpha-D-ribose 1-diphosphate. ATP + D-Ribose 5-phosphate <=> AMP + 5-Phospho-alpha-D-ribose 1-diphosphate (R01049, EC 2.7.6.1). Catalysed by ribose-phosphate pyrophosphokinase: PRPS1 (100014432), PRPS2 (100017982).
* L-Pipecolate <=> (S)-2,3,4,5-Tetrahydropyridine-2-carboxylate. L-Pipecolate + Oxygen <=> (S)-2,3,4,5-Tetrahydropyridine-2-carboxylate + Hydrogen peroxide (R02204, EC 1.5.3.7). Catalysed by sarcosine oxidase / L-pipecolate oxidase: PIPOX (100025469).
* L-2-Aminoadipate 6-semialdehyde <=> L-2-Aminoadipate. L-2-Aminoadipate 6-semialdehyde + NAD+ + H2O <=> L-2-Aminoadipate + NADH + H+ (R03102, EC 1.2.1.31). Catalysed by aldehyde dehydrogenase family 7 member A1: ALDH7A1.
* L-2-Aminoadipate 6-semialdehyde <=> L-2-Aminoadipate. L-2-Aminoadipate 6-semialdehyde + NADP+ + H2O <=> L-2-Aminoadipate + NADPH + H+ (R03103, EC 1.2.1.31). Catalysed by aldehyde dehydrogenase family 7 member A1: ALDH7A1.
* L-Serine <=> 5,10-Methylenetetrahydromethanopterin. L-Serine + 5,6,7,8-Tetrahydromethanopterin <=> 5,10-Methylenetetrahydromethanopterin + Glycine + H2O (R09099, EC 2.1.2.1). Catalysed by glycine hydroxymethyltransferase: SHMT1.
* 2-Phospho-D-glycerate <=> 3-Phospho-D-glycerate (R01518, EC 5.4.2.11). Catalysed by 2,3-bisphosphoglycerate-dependent phosphoglycerate mutase: PGAM1 (100016520), 100022730, PGAM2 (100025819), 103096982; bisphosphoglycerate/phosphoglycerate mutase: BPGM (100021814).
* alpha-D-Glucose 6-phosphate <=> beta-D-Fructose 6-phosphate (R02740, EC 5.3.1.9). Catalysed by glucose-6-phosphate isomerase: GPI.
* Homogentisate <=> 4-Maleylacetoacetate. Homogentisate + Oxygen <=> 4-Maleylacetoacetate (R02519, EC 1.13.11.5). Catalysed by homogentisate 1,2-dioxygenase: HGD (100017306).
* 4-Maleylacetoacetate <=> 4-Fumarylacetoacetate (R03181, EC 5.2.1.2). Catalysed by maleylacetoacetate isomerase: GSTZ1 (100017470).
* 3-Fumarylpyruvate <=> Fumarate + Pyruvate. 3-Fumarylpyruvate + H2O <=> Fumarate + Pyruvate (R01085, EC 3.7.1.5). Catalysed by acylpyruvate hydrolase: FAHD1 (107649632).
* Gentisate aldehyde <=> 2,5-Dihydroxybenzoate. 2,5-Dihydroxybenzoate + Hydrogen peroxide <=> Gentisate aldehyde + Oxygen + H2O (R02657, EC 1.2.3.1). Catalysed by aldehyde oxidase: AOX2 (100016433), AOX1 (100029977), AOX4 (100030014), 107648868.
* S-(Hydroxymethyl)glutathione <=> S-Formylglutathione. S-(Hydroxymethyl)glutathione + NAD+ <=> S-Formylglutathione + NADH + H+ (R06983, EC 1.1.1.284). Catalysed by S-(hydroxymethyl)glutathione dehydrogenase / alcohol dehydrogenase: ADH5 (100618327).
* S-Formylglutathione <=> Formate. S-Formylglutathione + H2O <=> Formate + Glutathione (R00527, EC 3.1.2.12). Catalysed by S-formylglutathione hydrolase: ESD (100022839).
* 5-Methyltetrahydrofolate <=> 5,10-Methylenetetrahydrofolate. 5-Methyltetrahydrofolate + NADP+ <=> 5,10-Methylenetetrahydrofolate + NADPH + H+ (R01224, EC 1.5.1.53). Catalysed by methylenetetrahydrofolate reductase (NADPH): MTHFR (100018128).
* D-Gluconic acid <=> 6-Phospho-D-gluconate. ATP + D-Gluconic acid <=> ADP + 6-Phospho-D-gluconate (R01737, EC 2.7.1.12). Catalysed by gluconokinase: IDNK (100029527).
* Xanthine <=> Urate. Xanthine + NAD+ + H2O <=> Urate + NADH + H+ (R02103, EC 1.17.1.4). Catalysed by xanthine dehydrogenase/oxidase: XDH (100031481).
* Urate <=> 5-Hydroxyisourate. Urate + Oxygen + H2O <=> 5-Hydroxyisourate + Hydrogen peroxide (R02106, EC 1.7.3.3). Catalysed by urate oxidase: 100012925.
* 5-Hydroxyisourate <=> 5-Hydroxy-2-oxo-4-ureido-2,5-dihydro-1H-imidazole-5-carboxylate. 5-Hydroxyisourate + H2O <=> 5-Hydroxy-2-oxo-4-ureido-2,5-dihydro-1H-imidazole-5-carboxylate (R06601, EC 3.5.2.17). Catalysed by 5-hydroxyisourate hydrolase: 100027752.
* (S)-Allantoin <=> Allantoate. (S)-Allantoin + H2O <=> Allantoate (R02425, EC 3.5.2.5). Catalysed by allantoinase: 100021695.
* Allantoate <=> (S)-Ureidoglycolate + Urea. Allantoate + H2O <=> (S)-Ureidoglycolate + Urea (R02422, EC 3.5.3.4). Catalysed by allantoicase: ALLC (100032281).
* Ammonia <=> L-Glutamine. ATP + L-Glutamate + Ammonia <=> ADP + Orthophosphate + L-Glutamine (R00253, EC 6.3.1.2). Catalysed by glutamine synthetase: GLUL (100017907).
* 1,3,7-Trimethyluric acid <=> 3,6,8-Trimethylallantoin. 1,3,7-Trimethyluric acid + Oxygen + 2 H2O <=> 3,6,8-Trimethylallantoin + CO2 + Hydrogen peroxide (R07981, EC 1.7.3.3). Catalysed by urate oxidase: 100012925.
* 3'-Phosphoadenylyl sulfate <=> Adenylyl sulfate. 3'-Phosphoadenylyl sulfate + H2O <=> Adenylyl sulfate + Orthophosphate (R00508, EC 3.1.3.7). Catalysed by 3'(2'), 5'-bisphosphate nucleotidase: BPNT1 (100017763); Golgi-resident PAP phosphatase: BPNT2 (100022402), 100024961.
* Hydrogen sulfide <=> S-Sulfanylglutathione. Hydrogen sulfide + Glutathione + Quinone <=> S-Sulfanylglutathione + Hydroquinone (R11929, EC 1.8.5.8). Catalysed by eukaryotic sulfide quinone oxidoreductase: SQOR (100013567).
* Methanethiol <=> Hydrogen sulfide. Methanethiol + Oxygen + H2O <=> Hydrogen sulfide + Formaldehyde + Hydrogen peroxide (R01851, EC 1.8.3.4). Catalysed by methanethiol oxidase: SELENBP1 (100018267).
* Thiosulfate <=> Sulfite. Thiosulfate + Cyanide ion <=> Sulfite + Thiocyanate (R01931, EC 2.8.1.1). Catalysed by thiosulfate/3-mercaptopyruvate sulfurtransferase: TST (100025213), MPST (100025247).
* Carbamoyl phosphate <=> Ammonia + CO2. 2 ATP + Ammonia + CO2 + H2O <=> 2 ADP + Orthophosphate + Carbamoyl phosphate (R00149, EC 6.3.4.16). Catalysed by carbamoyl-phosphate synthase (ammonia): CPS1 (100015090).
* D-Glucose 1-phosphate <=> UDP-glucose. UTP + D-Glucose 1-phosphate <=> Diphosphate + UDP-glucose (R00289, EC 2.7.7.9). Catalysed by UTP--glucose-1-phosphate uridylyltransferase: UGP2 (100033313).
* UDP-glucose <=> UDP-glucuronate. UDP-glucose + H2O + 2 NAD+ <=> UDP-glucuronate + 2 NADH + 2 H+ (R00286, EC 1.1.1.22). Catalysed by UDPglucose 6-dehydrogenase: UGDH (100016058).
* O-Phospho-L-serine <=> L-Serine. O-Phospho-L-serine + H2O <=> L-Serine + Orthophosphate (R00582, EC 3.1.3.3). Catalysed by phosphoserine phosphatase: PSPH (100010308).
* Ethanol <=> Acetaldehyde. Ethanol + NADP+ <=> Acetaldehyde + NADPH + H+ (R00746, EC 1.1.1.2). Catalysed by alcohol dehydrogenase (NADP+): AKR1A1 (100024617).
* Ethanol <=> Acetaldehyde. Ethanol + NAD+ <=> Acetaldehyde + NADH + H+ (R00754, EC 1.1.1.1). Catalysed by S-(hydroxymethyl)glutathione dehydrogenase / alcohol dehydrogenase: ADH5.
* D-Fructose <=> D-Fructose 1-phosphate. ATP + D-Fructose <=> ADP + D-Fructose 1-phosphate (R00866, EC 2.7.1.3). Catalysed by ketohexokinase: KHK (100025922).
* D-Fructose 1-phosphate <=> Glycerone phosphate. D-Fructose 1-phosphate <=> Glycerone phosphate + D-Glyceraldehyde (R02568, EC 4.1.2.13). Catalysed by fructose-bisphosphate aldolase, class I: ALDOA, ALDOB, ALDOC.
* alpha-D-Glucose <=> beta-D-Glucose (R01602, EC 5.1.3.3). Catalysed by aldose 1-epimerase: GALM (100010734).
* D-Glucono-1,5-lactone <=> D-Gluconic acid. D-Glucono-1,5-lactone + H2O <=> D-Gluconic acid (R01519, EC 3.1.1.17). Catalysed by gluconolactonase: 100010821, 100011551.
* beta-D-Glucose <=> beta-D-Glucose 6-phosphate. ATP + beta-D-Glucose <=> ADP + beta-D-Glucose 6-phosphate (R01600, EC 2.7.1.1, 2.7.1.2). Catalysed by hexokinase: HKDC1 (100015984), HK1 (100031311), HK3 (100031793), HK2 (100032849); glucokinase: GCK (100030125).
* beta-D-Glucose <=> beta-D-Glucose 6-phosphate. beta-D-Glucose + ADP <=> beta-D-Glucose 6-phosphate + AMP (R09086, EC 2.7.1.147). Catalysed by ADP-dependent glucokinase: ADPGK (100016323).
* alpha-D-Glucose <=> alpha-D-Glucose 6-phosphate. ATP + alpha-D-Glucose <=> ADP + alpha-D-Glucose 6-phosphate (R01786, EC 2.7.1.1, 2.7.1.2). Catalysed by hexokinase: HKDC1, HK1, HK3, HK2; glucokinase: GCK.
* alpha-D-Glucose <=> alpha-D-Glucose 6-phosphate. alpha-D-Glucose + ADP <=> alpha-D-Glucose 6-phosphate + AMP (R09085, EC 2.7.1.147). Catalysed by ADP-dependent glucokinase: ADPGK.
* D-Glucose 1-phosphate <=> alpha-D-Glucose 6-phosphate (R00959, EC 5.4.2.2). Catalysed by phosphoglucomutase: PGM1 (100031421); phosphoglucomutase / phosphopentomutase: PGM2 (100022672), 100027227.
* Butanoyl-CoA <=> Crotonoyl-CoA. Butanoyl-CoA + FAD <=> FADH2 + Crotonoyl-CoA (R01175, EC 1.3.8.1). Catalysed by butyryl-CoA dehydrogenase: ACADS (100025804).
* Benzoyl phosphate <=> Benzoate. Benzoyl phosphate + H2O <=> Benzoate + Orthophosphate (R01421, EC 3.6.1.7). Catalysed by acylphosphatase: ACYP1 (100018447), 100019935, ACYP2 (100033339).
* Pyridoxal <=> 4-Pyridoxate. Pyridoxal + Oxygen + H2O <=> 4-Pyridoxate + Hydrogen peroxide (R01709, EC 1.2.3.1). Catalysed by aldehyde oxidase: AOX2, AOX1, AOX4, 107648868.
* Pyridoxamine <=> Pyridoxal. Pyridoxamine + H2O + Oxygen <=> Pyridoxal + Ammonia + Hydrogen peroxide (R01710, EC 1.4.3.5). Catalysed by pyridoxamine 5'-phosphate oxidase: PNPO (100020042).
* Pyridoxine <=> Pyridoxal. Pyridoxine + Oxygen <=> Pyridoxal + Hydrogen peroxide (R01711, EC 1.4.3.5). Catalysed by pyridoxamine 5'-phosphate oxidase: PNPO.
* (S)-Lactate <=> Pyruvate. (S)-Lactate + NAD+ <=> Pyruvate + NADH + H+ (R00703, EC 1.1.1.27). Catalysed by L-lactate dehydrogenase: 100012604, 100028279, 100028290, 100031420, LDHA (503513), LDHB (554182).
* epsilon-Caprolactone <=> 6-Hydroxyhexanoic acid. epsilon-Caprolactone + H2O <=> 6-Hydroxyhexanoic acid (R03751, EC 3.1.1.17). Catalysed by gluconolactonase: 100010821, 100011551.
* 6-Hydroxyhexanoic acid <=> Adipate semialdehyde. 6-Hydroxyhexanoic acid + NADP+ <=> Adipate semialdehyde + NADPH + H+ (R05231, EC 1.1.1.2). Catalysed by alcohol dehydrogenase (NADP+): AKR1A1.
* 3-Hydroxy-3-(4-methylpent-3-en-1-yl)glutaryl-CoA <=> 7-Methyl-3-oxo-6-octenoyl-CoA. 3-Hydroxy-3-(4-methylpent-3-en-1-yl)glutaryl-CoA <=> 7-Methyl-3-oxo-6-octenoyl-CoA + Acetate (R08090, EC 4.1.3.4). Catalysed by hydroxymethylglutaryl-CoA lyase: HMGCL (100010594), HMGCLL1 (100018233).
* 3-Hydroxy-5-methylhex-4-enoyl-CoA <=> 5-Methyl-3-oxo-4-hexenoyl-CoA. 3-Hydroxy-5-methylhex-4-enoyl-CoA + NAD+ <=> 5-Methyl-3-oxo-4-hexenoyl-CoA + NADH + H+ (R08094, EC 1.1.1.35). Catalysed by 3-hydroxyacyl-CoA dehydrogenase: HADH.
* O-Phospho-L-serine <=> 3-Phosphonooxypyruvate. O-Phospho-L-serine + 2-Oxoglutarate <=> 3-Phosphonooxypyruvate + L-Glutamate (R04173, EC 2.6.1.52). Catalysed by phosphoserine aminotransferase: PSAT1 (100012719).
* Protoanemonin <=> cis-Acetylacrylate. Protoanemonin + H2O <=> cis-Acetylacrylate (R05510, EC 3.1.1.45). Catalysed by carboxymethylenebutenolidase: CMBL (100013559).
* cis-4-Carboxymethylenebut-2-en-4-olide <=> 2-Maleylacetate. cis-4-Carboxymethylenebut-2-en-4-olide + H2O <=> 2-Maleylacetate (R03893, EC 3.1.1.45). Catalysed by carboxymethylenebutenolidase: CMBL.
* Chloroacetaldehyde <=> Chloroacetic acid. Chloroacetaldehyde + NAD+ + H2O <=> Chloroacetic acid + NADH + H+ (R05286, EC 1.2.1.3). Catalysed by aldehyde dehydrogenase (NAD+): ALDH3A2, ALDH2, ALDH1B1, ALDH16A1.
* trans-3-Chloro-2-propene-1-ol <=> trans-3-Chloroallyl aldehyde. trans-3-Chloro-2-propene-1-ol + NAD+ <=> trans-3-Chloroallyl aldehyde + NADH + H+ (R05233, EC 1.1.1.1). Catalysed by S-(hydroxymethyl)glutathione dehydrogenase / alcohol dehydrogenase: ADH5.
* trans-3-Chloroallyl aldehyde <=> trans-3-Chloroacrylic acid. trans-3-Chloroallyl aldehyde + H2O <=> trans-3-Chloroacrylic acid + 2 H+ (R05237, EC 1.2.1.3). Catalysed by aldehyde dehydrogenase (NAD+): ALDH3A2, ALDH2, ALDH1B1, ALDH16A1.
* cis-3-Chloro-2-propene-1-ol <=> cis-3-Chloroallyl aldehyde. cis-3-Chloro-2-propene-1-ol + NAD+ <=> cis-3-Chloroallyl aldehyde + NADH + H+ (R05234, EC 1.1.1.1). Catalysed by S-(hydroxymethyl)glutathione dehydrogenase / alcohol dehydrogenase: ADH5.
* cis-3-Chloroallyl aldehyde <=> cis-3-Chloroacrylic acid. cis-3-Chloroallyl aldehyde + H2O <=> cis-3-Chloroacrylic acid + 2 H+ (R05238, EC 1.2.1.3). Catalysed by aldehyde dehydrogenase (NAD+): ALDH3A2, ALDH2, ALDH1B1, ALDH16A1.
* Phenylacetaldehyde <=> Phenylacetic acid. Phenylacetaldehyde + NAD+ + H2O <=> Phenylacetic acid + NADH + H+ (R02536, EC 1.2.1.5). Catalysed by aldehyde dehydrogenase (NAD(P)+): ALDH3B1, 100020100, ALDH3A1.
* Phenylacetaldehyde <=> Phenylacetic acid. Phenylacetaldehyde + NADP+ + H2O <=> Phenylacetic acid + NADPH + H+ (R02537, EC 1.2.1.5). Catalysed by aldehyde dehydrogenase (NAD(P)+): ALDH3B1, 100020100, ALDH3A1.
* cis-2-Chloro-4-carboxymethylenebut-2-en-1,4-olide <=> 2-Chloromaleylacetate. cis-2-Chloro-4-carboxymethylenebut-2-en-1,4-olide + H2O <=> 2-Chloromaleylacetate (R05511, EC 3.1.1.45). Catalysed by carboxymethylenebutenolidase: CMBL.
* trans-4-Carboxymethylenebut-2-en-4-olide <=> 2-Maleylacetate. trans-4-Carboxymethylenebut-2-en-4-olide + H2O <=> 2-Maleylacetate (R06838, EC 3.1.1.45). Catalysed by carboxymethylenebutenolidase: CMBL.
* 2,5-Dichloro-carboxymethylenebut-2-en-4-olide <=> 2,5-Dichloro-4-oxohex-2-enedioate. 2,5-Dichloro-carboxymethylenebut-2-en-4-olide + H2O <=> 2,5-Dichloro-4-oxohex-2-enedioate (R06835, EC 3.1.1.45). Catalysed by carboxymethylenebutenolidase: CMBL.
* 1-Hydroxymethylnaphthalene <=> 1-Naphthaldehyde. 1-Hydroxymethylnaphthalene + NAD+ <=> 1-Naphthaldehyde + NADH + H+ (R06917, EC 1.1.1.1). Catalysed by S-(hydroxymethyl)glutathione dehydrogenase / alcohol dehydrogenase: ADH5.
* (2-Naphthyl)methanol <=> 2-Naphthaldehyde. (2-Naphthyl)methanol + NAD+ <=> 2-Naphthaldehyde + NADH + H+ (R06927, EC 1.1.1.1). Catalysed by S-(hydroxymethyl)glutathione dehydrogenase / alcohol dehydrogenase: ADH5.
* 2,4-Diamino-6-nitrotoluene <=> 4-Acetamido-2-amino-6-nitrotoluene. 2,4-Diamino-6-nitrotoluene + Acetyl-CoA <=> 4-Acetamido-2-amino-6-nitrotoluene + CoA (R08036, EC 2.3.1.5). Catalysed by arylamine N-acetyltransferase: 100027666.
* Citronellyl-CoA <=> Geranoyl-CoA. Citronellyl-CoA + Acceptor <=> Geranoyl-CoA + Reduced acceptor (R08089, EC 1.3.99.-). Catalysed by citronellyl-CoA dehydrogenase: 100026719.
* 5-Fluoromuconolactone <=> 2-Maleylacetate. 5-Fluoromuconolactone + H2O <=> 2-Maleylacetate + Hydrofluoric acid (R08120, EC 3.1.1.45). Catalysed by carboxymethylenebutenolidase: CMBL.
* 4-Fluoromuconolactone <=> 2-Maleylacetate. 4-Fluoromuconolactone + H2O <=> 2-Maleylacetate + Hydrofluoric acid (R08121, EC 3.1.1.45). Catalysed by carboxymethylenebutenolidase: CMBL.
* L-Fuconate <=> 2-Dehydro-3-deoxy-L-fuconate. L-Fuconate <=> 2-Dehydro-3-deoxy-L-fuconate + H2O (R03688, EC 4.2.1.68). Catalysed by L-fuconate dehydratase: ENOSF1 (100011714).
* 2,3,5-Trichlorodienelactone <=> 2,3,5-Trichloromaleylacetate. 2,3,5-Trichlorodienelactone + H2O <=> 2,3,5-Trichloromaleylacetate (R09136, EC 3.1.1.45). Catalysed by carboxymethylenebutenolidase: CMBL.
* 3-Chloro-2-methyldienelactone <=> 3-Chloro-2-methylmaleylacetate. 3-Chloro-2-methyldienelactone + H2O <=> 3-Chloro-2-methylmaleylacetate (R09220, EC 3.1.1.45). Catalysed by carboxymethylenebutenolidase: CMBL.
* 2-Chloro-5-methyl-cis-dienelactone <=> 2-Chloro-5-methylmaleylacetate. 2-Chloro-5-methyl-cis-dienelactone + H2O <=> 2-Chloro-5-methylmaleylacetate (R09222, EC 3.1.1.45). Catalysed by carboxymethylenebutenolidase: CMBL.

[Other genes on the map]
* AMACR (100015444): alpha-methylacyl-CoA racemase [K01796; EC 5.1.99.4]
* FUOM (100028107): fucose mutarotase [K02431; EC 5.1.3.29]
* PDHX (100031583): pyruvate dehydrogenase complex component X [K13997]

[Modules complete in this genome]
* Pentose phosphate pathway (Pentose phosphate cycle) (M00004)
* Pentose phosphate pathway, oxidative phase, glucose-6P => ribulose-5P (M00006)
* Pentose phosphate pathway, non-oxidative phase, fructose-6P => ribose-5P (M00007)
